Galactose metabolism in Bacillus cereus BAG1X1 3
Subsystem of AGORA2 Bacillus cereus BAG1X1 3, a genome-scale metabolic model of Bacillus cereus BAG1X1 3, version 2.01. It holds 7 reactions and 23 genes.

1. 2-dehydro-3-deoxy-6-phosphogalactonate aldolase (DDPGALA), EC 4.1.2.21
   2-Dehydro-3-deoxy-D-galactonate 6-phosphate <=> Glyceraldehyde 3-phosphate + Pyruvate  (cytosol)
   Genes: WP_000532269.1 or ICG_RS00030 or WP_001084324.1 or WP_000358063.1

2. Galactose-1-Phosphate Uridylyltransferase (GALT), EC 2.7.7.10, 2.7.7.64
   D-galactopyranose 1-phosphate + H+ + UTP <=> Diphosphate + UDP-D-galactose(2-)  (cytosol)
   Genes: ICG_RS25935

3. UDPglucose 4-Epimerase (UDPG4E), EC 5.1.3.2
   UDPglucose <=> UDP-D-galactose(2-)  (cytosol)
   Genes: ICG_RS21465 or WP_000723137.1 or WP_002094690.1 or WP_002094754.1 or ICG_RS00605 or ICG_RS09320 or WP_000996529.1 or ICG_RS25640 or ICG_RS11335

4. UTP-Glucose-1-Phosphate Uridylyltransferase (GALU), EC 2.7.7.9
   D-Glucose 1-phosphate + H+ + UTP <=> Diphosphate + UDPglucose  (cytosol)
   Genes: WP_000815737.1 or ICG_RS01605 or ICG_RS01435 or WP_000757802.1 or WP_000757824.1 or ICG_RS03190

5. 3-Ketolactose galactohydrolase (KLGH)
   3-Ketolactose + H2O <=> 3-Keto-beta-D-galactose + beta D-glucose  (cytosol)
   Genes: ICG_RS25590 or ICG_RS25645

6. b-galactosidase (LACZ), EC 3.2.1.23
   H2O + Lactose => D-Galactose + D-glucose  (cytosol)
   Genes: (ICG_RS25590 or ICG_RS25645) or (ICG_RS25590 or ICG_RS25645)

7. 1,4-Lactone hydroxyacylhydrolase (LHAH)
   1,4-Lactone + H2O <=> 4-Hydroxyacid + H+  (cytosol)
   Genes: WP_000767699.1